A KEGG organism pathway
Organism: Rhizobium sp. N1341 (Prokaryotes > Bacteria > Alphaproteobacteria > Rhizobium)
Genes are placed on KEGG's reference pathway by orthology. The organism may not use every step.

Reaction sequence 1
1) Pantothenate => D-4'-Phosphopantothenate. ATP + Pantothenate <=> ADP + D-4'-Phosphopantothenate (R03018, EC 2.7.1.33). Catalysed by type I pantothenate kinase: coaA (AMJ98_CH00040).
2) D-4'-Phosphopantothenate => (R)-4'-Phosphopantothenoyl-L-cysteine. CTP + D-4'-Phosphopantothenate + L-Cysteine <=> CMP + Diphosphate + (R)-4'-Phosphopantothenoyl-L-cysteine (R04231, EC 6.3.2.5). Catalysed by phosphopantothenoylcysteine decarboxylase / phosphopantothenate---cysteine ligase: coaBC (AMJ98_CH00355).
3) (R)-4'-Phosphopantothenoyl-L-cysteine => Pantetheine 4'-phosphate. (R)-4'-Phosphopantothenoyl-L-cysteine <=> Pantetheine 4'-phosphate + CO2 (R03269, EC 4.1.1.36). Catalysed by phosphopantothenoylcysteine decarboxylase / phosphopantothenate---cysteine ligase: coaBC.
4) Pantetheine 4'-phosphate <=> Dephospho-CoA. ATP + Pantetheine 4'-phosphate <=> Diphosphate + Dephospho-CoA (R03035, EC 2.7.7.3). Catalysed by pantetheine-phosphate adenylyltransferase: coaD (AMJ98_CH02167).
5) Dephospho-CoA => CoA. ATP + Dephospho-CoA <=> ADP + CoA (R00130, EC 2.7.1.24). Catalysed by dephospho-CoA kinase: coaE (AMJ98_CH00004).

Reaction sequence 2
1) Uracil <=> 5,6-Dihydrouracil. 5,6-Dihydrouracil + NAD+ <=> Uracil + NADH + H+ (R00977, EC 1.3.1.1). Catalysed by dihydropyrimidine dehydrogenase (NAD+) subunit PreT: preT (AMJ98_CH03475); dihydropyrimidine dehydrogenase (NAD+) subunit PreA: preA (AMJ98_CH03476).
2) 5,6-Dihydrouracil => 3-Ureidopropionate. 5,6-Dihydrouracil + H2O <=> 3-Ureidopropionate (R02269, EC 3.5.2.2). Catalysed by dihydropyrimidinase: dht (AMJ98_CH03485).
3) 3-Ureidopropionate => beta-Alanine. 3-Ureidopropionate + H2O <=> beta-Alanine + CO2 + Ammonia (R00905, EC 3.5.1.6). Catalysed by beta-ureidopropionase / N-carbamoyl-L-amino-acid hydrolase: AMJ98_CH00363, amaB (AMJ98_CH03483).
4) New starting compound: Thymine => (R)-5,6-Dihydrothymine. (R)-5,6-Dihydrothymine + NAD+ <=> Thymine + NADH + H+ (R11026, EC 1.3.1.1). Catalysed by dihydropyrimidine dehydrogenase (NAD+) subunit PreT: preT; dihydropyrimidine dehydrogenase (NAD+) subunit PreA: preA.
5) (R)-5,6-Dihydrothymine => (R)-3-Ureidoisobutyrate. (R)-5,6-Dihydrothymine + H2O <=> (R)-3-Ureidoisobutyrate (R03055, EC 3.5.2.2). Catalysed by dihydropyrimidinase: dht.
6) (R)-3-Ureidoisobutyrate => (R)-3-Amino-2-methylpropanoate. (R)-3-Ureidoisobutyrate + H2O <=> (R)-3-Amino-2-methylpropanoate + CO2 + Ammonia (R04666, EC 3.5.1.6). Catalysed by beta-ureidopropionase / N-carbamoyl-L-amino-acid hydrolase: AMJ98_CH00363, amaB.

Reaction sequence 3 (genes listed for only part of it)
1) L-Valine <=> 3-Methyl-2-oxobutanoic acid. L-Valine + 2-Oxoglutarate <=> 3-Methyl-2-oxobutanoic acid + L-Glutamate (R01214, EC 2.6.1.42). Catalysed by branched-chain amino acid aminotransferase: AMJ98_CH01230, ilvE (AMJ98_CH02892).
2) 3-Methyl-2-oxobutanoic acid => 2-Dehydropantoate. 5,10-Methylenetetrahydrofolate + 3-Methyl-2-oxobutanoic acid + H2O <=> Tetrahydrofolate + 2-Dehydropantoate (R01226, EC 2.1.2.11). Catalysed by 3-methyl-2-oxobutanoate hydroxymethyltransferase: AMJ98_PD00452, panB (AMJ98_PE00003).
3) 2-Dehydropantoate <=> (R)-Pantoate. (R)-Pantoate + NADP+ <=> 2-Dehydropantoate + NADPH + H+ (R02472, EC 1.1.1.169). Catalysed by 2-dehydropantoate 2-reductase: panE (AMJ98_CH01750).
4) New starting compound: L-Aspartate => beta-Alanine. Reaction R00489. No gene is listed for this step.
5) (R)-Pantoate + beta-Alanine => Pantothenate. ATP + (R)-Pantoate + beta-Alanine <=> AMP + Diphosphate + Pantothenate (R02473, EC 6.3.2.1). Catalysed by pantoate--beta-alanine ligase: panC (AMJ98_PE00002).

Further reactions
* 3-Aminopropanal => beta-Alanine. 3-Aminopropanal + NAD+ + H2O <=> beta-Alanine + NADH + H+ (R00904, EC 1.2.1.3). Catalysed by aldehyde dehydrogenase (NAD+): AMJ98_PE00437, AMJ98_PE00461.
* Pantetheine 4'-phosphate <=> Dephospho-CoA. Dephospho-CoA + H2O <=> Pantetheine 4'-phosphate + AMP (R03036, EC 3.6.1.9). Catalysed by nucleoside triphosphate diphosphatase: mazG (AMJ98_CH02042).
* CoA + Apo-[acyl-carrier protein] => Acyl-carrier protein + Adenosine 3',5'-bisphosphate. CoA + Apo-[acyl-carrier protein] <=> Adenosine 3',5'-bisphosphate + Acyl-carrier protein (R01625, EC 2.7.8.7, 2.7.8.-). Catalysed by holo-[acyl-carrier protein] synthase: acpS (AMJ98_CH01429); 4'-phosphopantetheinyl transferase: AMJ98_PE00533.
* Pyruvate => (S)-2-Acetolactate. (S)-2-Acetolactate + CO2 <=> 2 Pyruvate (R00226, EC 2.2.1.6). Catalysed by acetolactate synthase I/II/III large subunit: AMJ98_CH00242, ilvI (AMJ98_CH02951), AMJ98_CH03047, AMJ98_PE00366, AMJ98_PE00636; acetolactate synthase I/III small subunit: ilvH (AMJ98_CH02950).
* (S)-2-Acetolactate => (R)-2,3-Dihydroxy-3-methylbutanoate. (R)-2,3-Dihydroxy-3-methylbutanoate + NADP+ <=> (S)-2-Acetolactate + NADPH + H+ (R04439, EC 1.1.1.86). Catalysed by ketol-acid reductoisomerase: ilvC (AMJ98_CH02906).
* (R)-2,3-Dihydroxy-3-methylbutanoate => 3-Methyl-2-oxobutanoic acid. (R)-2,3-Dihydroxy-3-methylbutanoate <=> 3-Methyl-2-oxobutanoic acid + H2O (R04441, EC 4.2.1.9). Catalysed by dihydroxy-acid dehydratase: ilvD-1 (AMJ98_CH01743).
* Pantetheine => Pantetheine 4'-phosphate. ATP + Pantetheine <=> ADP + Pantetheine 4'-phosphate (R02971, EC 2.7.1.33). Catalysed by type I pantothenate kinase: coaA.
* N-((R)-Pantothenoyl)-L-cysteine => (R)-4'-Phosphopantothenoyl-L-cysteine. ATP + N-((R)-Pantothenoyl)-L-cysteine <=> ADP + (R)-4'-Phosphopantothenoyl-L-cysteine (R04391, EC 2.7.1.33). Catalysed by type I pantothenate kinase: coaA.

The pathway described above: Pantothenate and CoA biosynthesis - Rhizobium sp. N1341
KEGG pathway rhn00770
Class: Metabolism > Metabolism of cofactors and vitamins

Modules complete in this genome
* Valine/isoleucine biosynthesis, pyruvate => valine / 2-oxobutanoate => isoleucine (M00019)
* Pyrimidine degradation, uracil => beta-alanine, thymine => 3-aminoisobutanoate (M00046)
* Coenzyme A biosynthesis, pantothenate => CoA (M00120)
